One subsystem of glu_ana (SBRG/MetPath), a genome-scale metabolic model of Escherichia coli str. K-12 substr. MG1655: 195 reactions and 178 genes.

- 3-hydroxycinnamic acid + H+ + NADH + O2 => 2,3-dihydroxicinnamic acid + H2O + NAD+ in the cytosol. 3-hydroxycinnamate hydroxylase (EC 1.14.13.127), encoded by mhpA [b0347].
- 2,3-dihydroxicinnamic acid + O2 => H+ + 2-hydroxy-6-ketononatrienedioate in the cytosol. 2,3-dihydroxycinnamate 1,2-dioxygenase (EC 1.13.11.16), encoded by mhpB [b0348].
- H2O + 2-hydroxy-6-ketononatrienedioate => Fumarate + H+ + 2-Oxopent-4-enoate in the cytosol. 2-hydroxy-6-ketononotrienedioate hydrolase (EC 3.7.1.14), encoded by mhpC [b0349].
- H2O + 2-Oxopent-4-enoate => 4-Hydroxy-2-oxopentanoate in the cytosol. 2-oxopent-4-enoate hydratase (EC 4.2.1.80), encoded by mhpD [b0350].
- 4-Hydroxy-2-oxopentanoate => Acetaldehyde + Pyruvate in the cytosol. 4-hydroxy-2-oxopentanoate aldolase (EC 4.1.2, 4.1.2.n4, 4.1.3.39), encoded by mhpE [b0352].
- Acetaldehyde + H2O + NAD+ => Acetate + 2 H+ + NADH in the cytosol. Aldehyde dehydrogenase (acetaldehyde, NAD) (EC 1.2.1.3, 1.2.1.5), encoded by puuC [b1300].
- Acetaldehyde + H2O + NADP+ => Acetate + 2 H+ + NADPH in the cytosol. Aldehyde dehydrogenase (acetaldehyde, NADP) (EC 1.2.1.-, 1.2.1.4, 1.2.1.5), encoded by aldB [b3588].
- 2-Dehydro-3-deoxy-D-galactonate 6-phosphate <=> Glyceraldehyde 3-phosphate + Pyruvate in the cytosol. 2-dehydro-3-deoxy-6-phosphogalactonate aldolase (EC 4.1.2.21, 4.1.2.55), encoded by dgoA [b4477].
- D-Tagatose 1,6-biphosphate <=> Dihydroxyacetone phosphate + Glyceraldehyde 3-phosphate in the cytosol. Tagatose-bisphosphate aldolase (EC 4.1.2.40), encoded by (kbaZ [b3132] and kbaY [b3137]) or (gatZ [b2095] and gatY [b2096]).
- L-Fuculose 1-phosphate <=> Dihydroxyacetone phosphate + L-Lactaldehyde in the cytosol. L-fuculose 1-phosphate aldolase (EC 4.1.2.17), encoded by ygbL [b2738] or fucA [b2800].
- Glycerol 3-phosphate + NADP+ <=> Dihydroxyacetone phosphate + H+ + NADPH in the cytosol. Glycerol-3-phosphate dehydrogenase (NADP) (EC 1.1.1.94), encoded by gpsA [b3608].
- L-Rhamnulose 1-phosphate <=> Dihydroxyacetone phosphate + L-Lactaldehyde in the cytosol. Rhamnulose-1-phosphate aldolase (EC 4.1.2.19), encoded by rhaD [b3902].
- H2O + L-Lactaldehyde + NAD+ => 2 H+ + L-Lactate + NADH in the cytosol. Lactaldehyde dehydrogenase (EC 1.2.1.22), encoded by aldA [b1415].
- H+ + L-Lactaldehyde + NADH <=> (S)-Propane-1,2-diol + NAD+ in the cytosol. Lacaldehyde reductase (S-propane-1,2-diol forming) (EC 1.1.1.77), encoded by fucO [b2799].
- Methylisocitrate <=> Pyruvate + Succinate in the cytosol. Methylisocitrate lyase (EC 4.1.3.30), encoded by prpB [b0331].
- Propanoyl-CoA + Succinate => Propionate (n-C3:0) + Succinyl-CoA in the cytosol. Propanoyl-CoA: succinate CoA-transferase (EC 2.8.3.1), encoded by scpC [b2920].
- ATP + CoA + Propionate (n-C3:0) => ADP + Phosphate + Propanoyl-CoA in the cytosol. Acetate-CoA ligase (ADP-forming) (EC 6.2.1.13), encoded by acs [b4069].
- H2O + Oxaloacetate + Propanoyl-CoA => 2-Methylcitrate + CoA + H+ in the cytosol. 2-methylcitrate synthase (EC 2.3.3.5), encoded by prpC [b0333].
- 2-Methylcitrate => Cis-2-Methylaconitate + H2O in the cytosol. 2-methylcitrate dehydratase (EC 4.2.1.79), encoded by prpD [b0334].
- Cis-2-Methylaconitate + H2O <=> Methylisocitrate in the cytosol. 2-methylisocitrate dehydratase (EC 4.2.1.99), encoded by acnB [b0118].
- Phosphate + Propanoyl-CoA => CoA + Propanoyl phosphate in the cytosol. Phosphate acetyltransferase (EC 2.3.1.222, 2.3.1.8), encoded by pta [b2297].
- ADP + Propanoyl phosphate <=> ATP + Propionate (n-C3:0) in the cytosol. Propionate kinase (EC 2.7.2.15), encoded by tdcD [b3115].
- Succinyl-CoA => (S)-Methylmalonyl-CoA in the cytosol. Methylmalonyl-CoA mutase, encoded by scpA [b2917].
- H+ + (S)-Methylmalonyl-CoA => CO2 + Propanoyl-CoA in the cytosol. Methylmalonyl-CoA decarboxylase (EC 4.1.1.41, 4.1.1.9), encoded by scpB [b2919].
- 3-(3-hydroxy-phenyl)propionate + H+ + NADH + O2 => 3-(2,3-Dihydroxyphenyl)propanoate + H2O + NAD+ in the cytosol. 3-(3-hydroxy-phenyl)propionate hydroxylase (EC 1.14.13.127), encoded by mhpA [b0347].
- 3-(2,3-Dihydroxyphenyl)propanoate + O2 => H+ + 2-Hydroxy-6-oxonona-2,4-diene-1,9-dioate in the cytosol. 2,3-dihydroxypheylpropionate 1,2-dioxygenase (EC 1.13.11.16), encoded by mhpB [b0348].
- H2O + 2-Hydroxy-6-oxonona-2,4-diene-1,9-dioate => H+ + 2-Oxopent-4-enoate + Succinate in the cytosol. 2-hydroxy-6-ketonona-2,4-dienedioic acid hydrolase (EC 3.7.1.14), encoded by mhpC [b0349].
- D-Ribulose 5-phosphate <=> D-Arabinose 5-phosphate in the cytosol. Arabinose-5-phosphate isomerase (EC 5.3.1.13), encoded by kdsD [b3197] or gutQ [b2708].
- 1,4-alpha-D-glucan => Maltohexaose in the cytosol. Alpha-amylase, encoded by amyA [b1927].
- Maltose + Maltohexaose => D-Glucose + Maltoheptaose in the cytosol. Amylomaltase (maltohexaose) (EC 2.4.1.25), encoded by malQ [b3416].
- Acetyl-CoA + D-Glucose <=> 6-Acetyl-D-glucose + CoA in the cytosol. D-glucose O-acetyltransferase (EC 2.3.1.79), encoded by maa [b0459].
- D-Glucose <=> D-Fructose in the cytosol. Xylose isomerase (EC 5.3.1.5), encoded by xylA [b3565].
- ATP + D-Fructose => ADP + D-Fructose 6-phosphate + H+ in the cytosol. Hexokinase (D-fructose:ATP) (EC 2.7.1.1, 2.7.1.4), encoded by mak [b0394].
- Allulose 6-phosphate <=> D-Fructose 6-phosphate in the cytosol. Allulose 6-phosphate epimerase (EC 5.1.3, 5.1.3.-), encoded by alsE [b4085].
- D-Fructose 6-phosphate + H2O => D-Fructose + Phosphate in the cytosol. D-fructose 6-phosphate phosphatase, encoded by ybiV [b0822].
- D-Mannitol 1-phosphate + NAD+ <=> D-Fructose 6-phosphate + H+ + NADH in the cytosol. Mannitol-1-phosphate 5-dehydrogenase (EC 1.1.1.17), encoded by mtlD [b3600].
- D-Mannose 6-phosphate <=> D-Fructose 6-phosphate in the cytosol. Mannose-6-phosphate isomerase (EC 5.3.1.8), encoded by manA [b1613].
- NAD+ + D-Sorbitol 6-phosphate <=> D-Fructose 6-phosphate + H+ + NADH in the cytosol. Sorbitol-6-phosphate dehydrogenase (EC 1.1.1.140), encoded by srlD [b2705].
- H2O + Maltoheptaose => D-Glucose + Maltohexaose in the cytosol. Maltodextrin glucosidase (maltoheptaose) (EC 3.2.1.20), encoded by malZ [b0403].
- H2O + Maltohexaose => D-Glucose + Maltopentaose in the cytosol. Maltodextrin glucosidase (maltohexaose) (EC 3.2.1.20), encoded by malZ [b0403].
- Maltose + Maltopentaose => D-Glucose + Maltohexaose in the cytosol. Amylomaltase (maltopentaose) (EC 2.4.1.25), encoded by malQ [b3416].
- Maltohexaose + Phosphate <=> D-Glucose 1-phosphate + Maltopentaose in the cytosol. Maltodextrin phosphorylase (maltohexaose) (EC 2.4.1.1), encoded by malP [b3417].
- Maltopentaose + Phosphate <=> D-Glucose 1-phosphate + Maltotetraose in the cytosol. Maltodextrin phosphorylase (maltopentaose) (EC 2.4.1.1), encoded by malP [b3417].
- Maltoheptaose + Phosphate <=> D-Glucose 1-phosphate + Maltohexaose in the cytosol. Maltodextrin phosphorylase (maltoheptaose) (EC 2.4.1.1), encoded by malP [b3417].
- D-Glucose 1-phosphate <=> D-Glucose 6-phosphate in the cytosol. Phosphoglucomutase (EC 5.4.2.2, 5.4.2.5, 5.4.2.8), encoded by yqaB [b2690] or pgm [b0688].
- Fructoselysine Phosphate + H2O <=> D-Glucose 6-phosphate + L-Lysine in the cytosol. Fructoselysine phosphate deglycase, encoded by frlB [b3371].
- D-Glucose 6-phosphate + UDPglucose => H+ + Alpha,alpha'-Trehalose 6-phosphate + UDP in the cytosol. Alpha,alpha-trehalose-phosphate synthase (UDP-forming) (EC 2.4.1.15), encoded by otsA [b1896].
- H2O + Alpha,alpha'-Trehalose 6-phosphate => D-Glucose 6-phosphate + D-Glucose in the cytosol. Trehalose-6-phosphate hydrolase (EC 3.2.1.122, 3.2.1.93), encoded by treC [b4239].
- H2O + Alpha,alpha'-Trehalose 6-phosphate => Phosphate + Trehalose in the cytosol. Trehalose-phosphatase (EC 3.1.3.12), encoded by otsB [b1897].
- H2O + Trehalose => 2 D-Glucose in the cytosol. Alpha,alpha-trehalase (EC 3.2.1.28), encoded by treF [b3519].
- Alpha-D-Galactose 1-phosphate + UDPglucose <=> D-Glucose 1-phosphate + UDPgalactose in the cytosol. UDPglucose--hexose-1-phosphate uridylyltransferase (EC 2.7.7.12), encoded by galT [b0758].
- UDPglucose <=> UDPgalactose in the cytosol. UDPglucose 4-epimerase (EC 5.1.3.2), encoded by galE [b0759].
- Maltose + Maltotetraose => D-Glucose + Maltopentaose in the cytosol. Amylomaltase (maltotetraose) (EC 2.4.1.25), encoded by malQ [b3416].
- H2O + Maltopentaose => D-Glucose + Maltotetraose in the cytosol. Maltodextrin glucosidase (maltopentaose) (EC 3.2.1.20, 3.2.1.74), encoded by malZ [b0403].
- H2O + Maltotetraose => D-Glucose + Maltotriose in the cytosol. Maltodextrin glucosidase (maltotetraose), encoded by malZ [b0403].
- Maltose + Maltotriose => D-Glucose + Maltotetraose in the cytosol. Amylomaltase (maltotriose) (EC 2.4.1.25), encoded by malQ [b3416].
- H2O + Maltotriose => D-Glucose + Maltose in the cytosol. Maltodextrin glucosidase (maltotriose) (EC 3.2.1.20), encoded by malZ [b0403].
- Acetyl-CoA + Maltose <=> Acetyl-maltose + CoA in the cytosol. Maltose O-acetyltransferase (EC 2.3.1.79), encoded by maa [b0459].
- 1,4-alpha-D-glucan => Maltohexaose in the periplasm. Alpha-amylase (periplasm), encoded by malS [b3571].
- Arbutin 6-phosphate + H2O => D-Glucose 6-phosphate + Hydroquinone in the cytosol. Arbutin 6-phosphate glucohydrolase (EC 3.2.1.86), encoded by bglA [b2901].
- N-acetylmuramate 6-phosphate + H2O => N-Acetyl-D-glucosamine 6-phosphate + D-Lactate in the cytosol. N-acetylmuramate 6-phosphate hydrolase (EC 4.2.1.126), encoded by murQ [b2428].
- N-Acetyl-D-glucosamine 6-phosphate + H2O => Acetate + D-Glucosamine 6-phosphate in the cytosol. N-acetylglucosamine-6-phosphate deacetylase (EC 3.5.1.25), encoded by nagA [b0677].
- D-Glucosamine 6-phosphate + H2O => D-Fructose 6-phosphate + Ammonium in the cytosol. Glucosamine-6-phosphate deaminase (EC 3.5.99.6), encoded by nagB [b0678].
- N-Acetyl-D-mannosamine 6-phosphate <=> N-Acetyl-D-glucosamine 6-phosphate in the cytosol. N-acetylmannosamine 6-phosphate epimerase (EC 5.1.3.9), encoded by nanE [b3223].
- N-Acetylneuraminate => N-Acetyl-D-mannosamine + Pyruvate in the cytosol. N-Acetylneuraminate lyase (EC 4.1.3.3), encoded by nanA [b3225].
- N-Acetyl-D-mannosamine + ATP => N-Acetyl-D-mannosamine 6-phosphate + ADP + H+ in the cytosol. N-acetyl-D-mannosamine kinase (EC 2.7.1.60), encoded by nanK [b3222].
- Adenosine + H2O => Adenine + D-Ribose in the cytosol. Adenosine hydrolase (EC 3.2.2.1, 3.2.2.7, 3.2.2.8), encoded by rihC [b0030].
- ATP + D-Ribose => ADP + H+ + Alpha-D-Ribose 5-phosphate in the cytosol. Ribokinase (EC 2.7.1.15), encoded by rbsK [b3752].
- Alpha-D-Ribose 1-phosphate <=> Alpha-D-Ribose 5-phosphate in the cytosol. Phosphopentomutase (EC 5.4.2, 5.4.2.2, 5.4.2.7), encoded by yhfW [b3380] or deoB [b4383].
- H2O + Alpha-D-Ribose 5-phosphate => Phosphate + D-Ribose in the cytosol. Ribose 5-phosphate phosphatase, encoded by ybiV [b0822].
- D-Glyceraldehyde + H+ + NADH <=> Glycerol + NAD+ in the cytosol. Alcohol dehydrogenase (glycerol) (EC 1.1.1.21, 1.1.1.72), encoded by frmA [b0356].
- Glycerol + NAD+ => Dihydroxyacetone + H+ + NADH in the cytosol. Glycerol dehydrogenase (EC 1.1.1.6), encoded by gldA [b3945].
- Dihydroxyacetone + Phosphoenolpyruvate => Dihydroxyacetone phosphate + Pyruvate in the cytosol. Dihydroxyacetone phosphotransferase (EC 2.7.1.121), encoded by dhaK [b1200] and dhaL [b1199] and dhaM [b1198] and ptsH [b2415] and ptsI [b2416].
- ATP + Glycerol => ADP + Glycerol 3-phosphate + H+ in the cytosol. Glycerol kinase (EC 2.7.1.30), encoded by glpK [b3926].
- Glycerol 3-phosphate + H2O => Glycerol + Phosphate in the cytosol. Glycerol-3-phosphatase (EC 3.1.3.2, 3.1.3.21), encoded by ybiV [b0822].
- H2O + NAD+ + Phenylacetaldehyde <=> 2 H+ + NADH + Phenylacetic acid in the cytosol. Aldehyde dehydrogenase (phenylacetaldehyde, NAD) (EC 1.2.1.39, 1.2.1.5), encoded by feaB [b1385].
- ATP + CoA + Phenylacetic acid => AMP + Phenylacetyl-CoA + Diphosphate in the cytosol. Phenylacetate-CoA ligase (EC 6.2.1.30), encoded by paaK [b1398].
- H+ + NADPH + O2 + Phenylacetyl-CoA => H2O + NADP+ + Ring 1,2-epoxyphenylacetyl-CoA in the cytosol. Ring 1,2-phenylacetyl-CoA epoxidase (NADPH), encoded by paaA [b1388] and paaB [b1389] and paaC [b1390] and paaD [b1391] and paaE [b1392].
- Ring 1,2-epoxyphenylacetyl-CoA <=> 2-oxepin-2(3H)-ylideneacetyl-CoA in the cytosol. Ring 1,2-epoxyphenylacetyl-CoA isomerase (oxepin-CoA forming), encoded by paaG [b1394].
- 2-oxepin-2(3H)-ylideneacetyl-CoA + 2 H2O + NADP+ => 3-oxo-5,6-dehydrosuberyl-CoA + 2 H+ + NADPH in the cytosol. Oxepin-CoA hydrolase/ 3-oxo-5,6-dehydrosuberyl-CoA semialdehyde dehydrogenase (NADP+), encoded by paaZ [b1387].
- 3-oxo-5,6-dehydrosuberyl-CoA + CoA => 2,3-dehydroadipyl-CoA + Acetyl-CoA in the cytosol. 3-oxo-5,6-dehydrosuberyl-CoA thiolase (EC 2.3.1.223), encoded by paaG [b1394] and paaJ [b1397].
- 2,3-dehydroadipyl-CoA + H2O <=> (3S)-3-Hydroxyadipyl-CoA in the cytosol. 2,3-dehydroadipyl-CoA hydratase (EC 4.2.1.17), encoded by paaF [b1393].
- (3S)-3-Hydroxyadipyl-CoA + NAD+ <=> H+ + NADH + 3-Oxoadipyl-CoA in the cytosol. 3-hydroxyadipyl-CoA dehydrogenase (NAD+) (EC 1.1.1.157, 1.1.1.35), encoded by paaH [b1395].
- CoA + 3-Oxoadipyl-CoA => Acetyl-CoA + Succinyl-CoA in the cytosol. 3-oxoadipyl-CoA thiolase (EC 2.3.1.16, 2.3.1.174), encoded by paaJ [b1397].
- Acetoacetate + Acetyl-CoA => Acetoacetyl-CoA + Acetate in the cytosol. Acetyl-CoA:acetoacetyl-CoA transferase (EC 2.8.3.8, 2.8.3.9), encoded by atoD [b2221] and atoA [b2222].
- Acetyl-CoA + Butyrate (n-C4:0) => Acetate + Butanoyl-CoA in the cytosol. Acetyl-CoA:butyrate-CoA transferase (EC 2.8.3.8), encoded by atoD [b2221] and atoA [b2222].
- Acetyl-CoA + Hexanoate (n-C6:0) => Acetate + Hexanoyl-CoA (n-C6:0CoA) in the cytosol. Acetyl-CoA:hexanoate-CoA transferase (EC 2.8.3.8), encoded by atoD [b2221] and atoA [b2222].
- H2O + NADP+ + Propanal => 2 H+ + NADPH + Propionate (n-C3:0) in the cytosol. Aldehyde dehydrogenase (propanal, NADP), encoded by aldB [b3588].
- Butanal + H2O + NAD+ => Butyrate (n-C4:0) + 2 H+ + NADH in the cytosol. Aldehyde dehydrogenase (butanal, NAD), no gene assigned.
- D-Allose + ATP => ADP + D-Allose 6-phosphate + H+ in the cytosol. Allose kinase (EC 2.7.1.55), encoded by alsK [b4084].
- D-Allose 6-phosphate <=> Allulose 6-phosphate in the cytosol. Allose 6-phosphate isomerase (EC 5.3.1.6), encoded by rpiB [b4090].
- Allantoate + 2 H+ + 2 H2O => CO2 + 2 Ammonium + (-)-Ureidoglycolate in the cytosol. Allantoate amidohydrolase (EC 3.5.3.9), encoded by allC [b0516].
- NAD+ + (-)-Ureidoglycolate => H+ + NADH + Oxalureate in the cytosol. Ureidoglycolate dehydrogenase (EC 1.1.1.154, 1.1.1.350), encoded by allD [b0517].
- D-Altronate => 2-Dehydro-3-deoxy-D-gluconate + H2O in the cytosol. Altronate hydrolase (EC 4.2.1.7), encoded by uxaA [b3091].
- 2-Dehydro-3-deoxy-D-gluconate + ATP => 2-Dehydro-3-deoxy-D-gluconate 6-phosphate + ADP + H+ in the cytosol. 2-dehydro-3-deoxygluconokinase (EC 2.7.1.178, 2.7.1.45), encoded by kdgK [b3526].
- L-Arabinose <=> L-Ribulose in the cytosol. L-arabinose isomerase (EC 5.3.1.4, 5.3.1.5), encoded by araA [b0062].
- ATP + L-Ribulose => ADP + H+ + L-Ribulose 5-phosphate in the cytosol. L-ribulokinase (L-ribulose) (EC 2.7.1.16), encoded by araB [b0063].
- L-Ribulose 5-phosphate <=> D-Xylulose 5-phosphate in the cytosol. L-ribulose-phosphate 4-epimerase (EC 5.1.3.4), encoded by ulaF [b4198] or sgbE [b3583] or araD [b0061].
- L-ascorbate-6-phosphate + H2O => 3-keto-L-gulonate-6-phosphate + H+ in the cytosol. L-ascorbate 6-phosphate lactonase (EC 3.1.1, 3.1.1.-), encoded by ulaG [b4192].
- 3-keto-L-gulonate-6-phosphate + H+ => CO2 + L-Xylulose 5-phosphate in the cytosol. 3-keto-L-gulonate 6-phosphate decarboxylase (EC 4.1.1.85), encoded by ulaD [b4196] or sgbH [b3581].
- L-Xylulose 5-phosphate => L-Ribulose 5-phosphate in the cytosol. L-xylulose 5-phosphate 3-epimerase (EC 5.-.-.-, 5.1.3.22), encoded by ulaE [b4197].
- Trans-Cinnamate + H+ + NADH + O2 => Cis-3-(3-carboxyethenyl)-3,5-cyclohexadiene-1,2-diol + NAD+ in the cytosol. Cinnamate dioxygenase (EC 1.14.12.19), encoded by hcaE [b2538] and hcaF [b2539] and hcaC [b2540] and hcaD [b2542].
- Cis-3-(3-carboxyethenyl)-3,5-cyclohexadiene-1,2-diol + NAD+ => 2,3-dihydroxicinnamic acid + H+ + NADH in the cytosol. 2,3-dihydroxycinnamate dehydrogenase (EC 1.3.1.87), encoded by hcaB [b2541].
- Cytidine + H2O => Cytosine + D-Ribose in the cytosol. Cytidine hydrolase (EC 3.2.2.3, 3.2.2.8), encoded by rihB [b2162] or rihA [b0651] or rihC [b0030].
- 2,3-diaminopropionate + H2O => 2 Ammonium + Pyruvate in the cytosol. 2,3-diaminopropionate amonnia lyase (EC 4.3.1.15), encoded by ygeX [b2871].
- Diacetylchitobiose-6-phosphate + H2O => N-Acetyl-D-glucosamine + N-Acetyl-D-glucosamine 6-phosphate in the cytosol. Diacetylchitobiose-6-phosphate hydrolase, encoded by chbF [b1734].
- 6,7-Dihydropteridine + 3 H+ + NADPH => NADP+ + 5,6,7,8-tetrahydropteridine in the cytosol. Dihydropteridine reductase (EC 1.5.1.34), encoded by nfsB [b0578]. Closed in the default model.
- 6,7-Dihydropteridine + 3 H+ + NADH => NAD+ + 5,6,7,8-tetrahydropteridine in the cytosol. Dihydropteridine reductase (NADH) (EC 1.5.1.34), encoded by nfsB [b0578]. Closed in the default model.
- 2,5-diketo-D-gluconate + H+ + NADPH => 2-Dehydro-L-gulonate + NADP+ in the cytosol. 2,5-diketo-D-gluconate reductase, encoded by dkgB [b0207] or dkgA [b3012].
- 2-Dehydro-L-gulonate + H+ + NADH => D-Gluconate + NAD+ in the cytosol. 2-Dehydro-L-gulonate reductase to gluconate (NADH), encoded by ghrB [b3553].
- 5-Dehydro-D-gluconate + H+ + NADPH <=> D-Gluconate + NADP+ in the cytosol. 5-dehydro-D-gluconate reductase (EC 1.1.1, 1.1.1.69), encoded by idnO [b4266].
- ATP + D-Gluconate => 6-Phospho-D-gluconate + ADP + H+ in the cytosol. Gluconokinase (EC 2.7.1.12), encoded by idnK [b4268] or gntK [b3437].
- 2-Dehydro-L-gulonate + H+ + NADPH => D-Gluconate + NADP+ in the cytosol. 2-Dehydro-L-gulonate reductase to gluconate (NADPH), encoded by ghrB [b3553].
- 2-Dehydro-L-gulonate + H+ + NADH => L-Idonate + NAD+ in the cytosol. 2-dehydro-L-gulonate reductase (NADH), encoded by ghrB [b3553].
- 5-Dehydro-D-gluconate + H+ + NADH <=> L-Idonate + NAD+ in the cytosol. L-idonate 5-dehydrogenase (EC 1.1.1.264, 1.1.1.366), encoded by idnD [b4267].
- 2-Dehydro-L-gulonate + H+ + NADPH => L-Idonate + NADP+ in the cytosol. 2-dehydro-L-gulonate reductase (NADPH), encoded by ghrB [b3553].
- 2,5-diketo-D-gluconate + H+ + NADH => 5-Dehydro-D-gluconate + NAD+ in the cytosol. 2,5-diketo-D-gluconate reductase (NADH), encoded by ghrB [b3553].
- 5-Dehydro-D-gluconate + H+ + NADPH => L-Idonate + NADP+ in the cytosol. L-indonate 5-dehydrogenase (NADP) (EC 1.1.1.264), encoded by idnD [b4267].
- 2,5-diketo-D-gluconate + H+ + NADPH => 5-Dehydro-D-gluconate + NADP+ in the cytosol. 2,5-diketo-D-gluconate reductase (NADPH) (EC 1.1.1, 1.1.1.215), encoded by ghrB [b3553].
- 2,3-Dioxo-L-gulonate + H+ + NADH => 3-Dehydro-L-gulonate + NAD+ in the cytosol. 2,3 dioxo-L-gulonate reductase (EC 1.1.1.130), encoded by yiaK [b3575].
- 3-Dehydro-L-gulonate + ATP => 3-keto-L-gulonate-6-phosphate + ADP + H+ in the cytosol. 3-keto-L-gulonate kinase (EC 2.7.1.53), encoded by lyxK [b3580].
- D-tartrate => H2O + Oxaloacetate in the cytosol. D(-)-tartrate dehydratase (EC 4.2.1.81), encoded by fumB [b4122].
- L-Fucose <=> L-fuculose in the cytosol. L-fucose isomerase (EC 5.3.1.3), encoded by fucI [b2802].
- ATP + L-fuculose => ADP + L-Fuculose 1-phosphate + H+ in the cytosol. L-fuculokinase (EC 2.7.1.51), encoded by fucK [b2803].
- H2O + Sucrose 6-phosphate => D-Fructose + D-Glucose 6-phosphate in the cytosol. Beta-fructofuranosidase (EC 3.2.1.26), no gene assigned.
- ATP + D-Fructose 1-phosphate => ADP + D-Fructose 1,6-bisphosphate + H+ in the cytosol. Fructose-1-phosphate kinase (EC 2.7.1.56), encoded by fruK [b2168].
- Psicoselysine <=> Fructoselysine in the cytosol. Fructoselysine 3-epimerase, encoded by frlC [b4474].
- ATP + Fructoselysine => ADP + Fructoselysine Phosphate + H+ in the cytosol. Fructoselysine Kinase, encoded by frlD [b3374].
- Glycerol 2-phosphate + H2O => Glycerol + Phosphate in the cytosol. Glycerol-2-phosphate phosphatase (EC 3.1.3.19), encoded by suhB [b2533].
- Glycerol 2-phosphate + H2O => Glycerol + Phosphate in the periplasm. Glycerol 2-phosphate phosphatase (periplasmic) (EC 3.1.3.19), encoded by aphA [b4055].
- D-Galactarate => 5-Dehydro-4-deoxy-D-glucarate + H2O in the cytosol. Galactarate dehydratase (EC 4.2.1.42), encoded by garD [b3128].
- 5-Dehydro-4-deoxy-D-glucarate => 2-Hydroxy-3-oxopropanoate + Pyruvate in the cytosol. 5-dehydro-4-deoxyglucarate aldolase (EC 4.1.2.20), encoded by garL [b3126].
- Hydroxypyruvate <=> 2-Hydroxy-3-oxopropanoate in the cytosol. Hydroxypyruvate isomerase (EC 5.3.1.22), encoded by hyi [b0508].
- 2-Hydroxy-3-oxopropanoate + H+ + NADH <=> (R)-Glycerate + NAD+ in the cytosol. Tartronate semialdehyde reductase (EC 1.1.1, 1.1.1.60), encoded by glxR [b0509] or garR [b3125].
- L-Galactonate + NAD+ => H+ + NADH + D-Tagaturonate in the cytosol. L-galactonate oxidoreductase (EC 1.1.1.), encoded by lgoD [b4358].
- D-Galacturonate <=> D-Tagaturonate in the cytosol. Glucuronate isomerase (D-galacturonate) (EC 5.3.1.12), encoded by uxaC [b3092].
- D-Altronate + NAD+ <=> H+ + NADH + D-Tagaturonate in the cytosol. Tagaturonate reductase (EC 1.1.1.58), encoded by uxaB [b1521].
- D-Galactonate => 2-Dehydro-3-deoxy-D-galactonate + H2O in the cytosol. Galactonate dehydratase (EC 4.2.1.140, 4.2.1.6), encoded by dgoD [b4478].
- 2-Dehydro-3-deoxy-D-galactonate + ATP => 2-Dehydro-3-deoxy-D-galactonate 6-phosphate + ADP + H+ in the cytosol. 2-dehydro-3-deoxygalactonokinase (EC 2.7.1.178, 2.7.1.58), encoded by dgoK [b3693].
- Beta D-Galactose => D-Galactose in the periplasm. Aldose-1-epimerase (EC 5.1.3.3), encoded by galM [b0756].
- H2O + Melibiose => D-Galactose + D-Glucose in the cytosol. A-galactosidase (melibiose) (EC 3.2.1.22), encoded by melA [b4119].
- ATP + D-Galactose <=> ADP + Alpha-D-Galactose 1-phosphate + H+ in the cytosol. Galactokinase (EC 2.7.1.6), encoded by wcaK [b2045] or galK [b0757].
- D-Glucarate => 5-Dehydro-4-deoxy-D-glucarate + H2O in the cytosol. Glucarate dehydratase (EC 4.2.1.40), encoded by gudX [b2788] or gudD [b2787].
- Galactitol 1-phosphate + NAD+ <=> H+ + NADH + D-Tagatose 6-phosphate in the cytosol. Galactitol-1-phosphate dehydrogenase (EC 1.1.1.251, 1.1.1.), encoded by gatD [b2091].
- ATP + D-Tagatose 6-phosphate => ADP + H+ + D-Tagatose 1,6-biphosphate in the cytosol. Phosphofructokinase (EC 2.7.1.11, 2.7.1.144, 2.7.1.56), encoded by pfkA [b3916].
- D-Glucuronate <=> D-Fructuronate in the cytosol. Glucuronate isomerase (D-glucuronate) (EC 5.3.1.12), encoded by uxaC [b3092].
- D-Mannonate + NAD+ <=> D-Fructuronate + H+ + NADH in the cytosol. Mannonate oxidoreductase (EC 1.1.1.57), encoded by uxuB [b4323].
- H+ + Hydroxypyruvate + NADH => (R)-Glycerate + NAD+ in the cytosol. Hydroxypyruvate reductase (NADH) (EC 1.1.1.26, 1.1.1.29, 1.1.1.81), encoded by ghrA [b1033] or ghrB [b3553].
- H+ + Hydroxypyruvate + NADPH => (R)-Glycerate + NADP+ in the cytosol. Hydroxypyruvate reductase (NADPH) (EC 1.1.1, 1.1.1.79, 1.1.1.81), encoded by ghrA [b1033] or ghrB [b3553].
- H2O + Lactose => D-Galactose + D-Glucose in the cytosol. B-galactosidase (EC 3.2.1.108, 3.2.1.23), encoded by lacZ [b0344].
- H2O + Lactose => D-Galactose + D-Glucose in the periplasm. B-galactosidase (EC 3.2.1.108, 3.2.1.23), encoded by bglX [b2132].
- L-Lyxose => L-Xylulose in the cytosol. Lyxose isomerase (EC 5.3.1.-), encoded by rhaA [b3903].
- ATP + L-Xylulose => ADP + H+ + L-Xylulose 5-phosphate in the cytosol. L-xylulokinase (EC 2.7.1.53), encoded by araB [b0063] or lyxK [b3580].
- D-Malate + NAD+ => CO2 + NADH + Pyruvate in the cytosol. Malate decarboxylating oxidoreductase (decarboxylating) (EC 1.1.1.83), encoded by dmlA [b1800].
- H2O + 2(alpha-D-Mannosyl-6-phosphate)-D-glycerate => (R)-Glycerate + D-Mannose 6-phosphate in the cytosol. 2-O-alpha-mannosyl-6-phosphate-D-glycerate hydrolase (EC 3.2.1.170), encoded by mngB [b0732].
- H2O + D-Mannose 6-phosphate => D-Mannose + Phosphate in the cytosol. Mannose 6-phosphate phosphatase, encoded by ybiV [b0822].
- ATP + D-Mannose => ADP + H+ + D-Mannose 6-phosphate in the cytosol. Hexokinase (D-mannose:ATP) (EC 2.7.1.1, 2.7.1.7), no gene assigned.
- D-Mannose 1-phosphate <=> D-Mannose 6-phosphate in the cytosol. Phosphomannomutase (EC 5.4.2.8), encoded by cpsG [b2048].
- D-Mannonate => 2-Dehydro-3-deoxy-D-gluconate + H2O in the cytosol. D-mannonate hydrolyase (EC 4.2.1.8), encoded by uxuA [b4322].
- 2-Oxobutanoate + CoA => Formate + Propanoyl-CoA in the cytosol. 2-Oxobutanoate formate lyase (EC 2.3.1, 2.3.1.54), encoded by ((pflA [b0902] and pflB [b0903]) and grcA [b2579]) or (pflA [b0902] and pflB [b0903]) or (pflA [b0902] and tdcE [b3114]).
- Formyl-CoA + Oxalate <=> Formate + Oxalyl-CoA in the cytosol. Formyl-CoA Transferase (EC 2.8.3.16), encoded by frc [b2374].
- H+ + Oxalyl-CoA => CO2 + Formyl-CoA in the cytosol. Oxalyl-CoA decarboxylase (EC 4.1.1.8), encoded by oxc [b2373].
- 2-Phosphoglycolate + H2O => Glycolate + Phosphate in the cytosol. Phosphoglycolate phosphatase (EC 3.1.3.18), encoded by gph [b3385].
- Glycolate + Ubiquinone-8 => Glyoxylate + Ubiquinol-8 in the cytosol. Glycolate oxidase, encoded by glcD [b2979] and glcF [b4467] and glcE [b4468].
- Glycolate + Menaquinone 8 => Glyoxylate + Menaquinol 8 in the cytosol. Glycolate oxidase, encoded by glcD [b2979] and glcF [b4467] and glcE [b4468].
- 2-Demethylmenaquinone 8 + Glycolate => 2-Demethylmenaquinol 8 + Glyoxylate in the cytosol. Glycolate oxidase, encoded by glcD [b2979] and glcF [b4467] and glcE [b4468].
- 6 H2O + Myo-Inositol hexakisphosphate => Myo-Inositol + 6 Phosphate in the periplasm. Phytase (periplasm), encoded by appA [b0980].
- 2-Deoxy-D-ribose 1-phosphate <=> 2-Deoxy-D-ribose 5-phosphate in the cytosol. Phosphopentomutase 2 (deoxyribose) (EC 5.4.2.7), encoded by deoB [b4383].
- 2-Deoxy-D-ribose 5-phosphate => Acetaldehyde + Glyceraldehyde 3-phosphate in the cytosol. Deoxyribose-phosphate aldolase (EC 4.1.2.4), encoded by deoC [b4381].
- H+ + NADH + O2 + Phenylpropanoate => Cis-3-(3-carboxyethyl)-3,5-cyclohexadiene-1,2-diol + NAD+ in the cytosol. Phenylpropanoate Dioxygenase (EC 1.14.12.19), encoded by hcaE [b2538] and hcaF [b2539] and hcaC [b2540] and hcaD [b2542].
- Cis-3-(3-carboxyethyl)-3,5-cyclohexadiene-1,2-diol + NAD+ => 3-(2,3-Dihydroxyphenyl)propanoate + H+ + NADH in the cytosol. 2,3-dihydroxyphenylpropionate dehydrogenase (EC 1.3.1.87), encoded by hcaB [b2541].
- ATP + Alpha-D-Ribose 1-phosphate => ADP + H+ + D-Ribose 1,5-bisphosphate in the cytosol. Ribose 1-phosphokinase, no gene assigned.
- ATP + D-Ribose 1,5-bisphosphate => ADP + 5-Phospho-alpha-D-ribose 1-diphosphate in the cytosol. Ribose-1,5-bisphosphokinase (EC 2.7.4.23), encoded by phnN [b4094].
- H2O + Alpha-D-Ribose 5-phosphate => Phosphate + D-Ribose in the periplasm. Ribose 5-phosphate phosphatase, encoded by aphA [b4055].
- L-Rhamnose <=> L-Rhamnulose in the cytosol. L-rhamnose isomerase (EC 5.3.1.14), encoded by rhaA [b3903].
- ATP + L-Rhamnulose => ADP + H+ + L-Rhamnulose 1-phosphate in the cytosol. Rhamnulokinase (EC 2.7.1.5), encoded by rhaB [b3904].
- L-tartrate => H2O + Oxaloacetate in the cytosol. L(+)-tartrate dehydratase (EC 4.2.1.32), encoded by ttdA [b3061] and ttdB [b3062].
- 2-Oxoglutarate + O2 + Taurine => Aminoacetaldehyde + CO2 + H+ + Sulfite + Succinate in the cytosol. Taurine dioxygenase (EC 1.14.11.17), encoded by tauD [b0368].
- H2O + Trehalose => 2 D-Glucose in the periplasm. Alpha,alpha-trehalase (periplasm) (EC 3.2.1.28), encoded by treA [b1197].
- H2O + UDP-N-acetyl-D-galactosamine => N-Acetyl-D-galactosamine 1-phosphate + 2 H+ + UMP in the periplasm. UDP-N-acetyl-D-galactosamine pyrophosphohydrolase (periplasm) (EC 3.6.1.45), encoded by ushA [b0480].
- N-Acetyl-D-galactosamine 1-phosphate + H2O => N-Acetyl-D-galactosamine + Phosphate in the periplasm. N-acetyl-D-galactosamine 1-phosphatase (periplasm) (EC 3.1.3.10), no gene assigned.
- H2O + UDP-N-acetyl-D-glucosamine => N-Acetyl-D-glucosamine 1-phosphate + 2 H+ + UMP in the periplasm. UDP-N-acetyl-D-glucosamine pyrophosphohydrolase (periplasm) (EC 3.6.1.45), encoded by ushA [b0480].
- N-Acetyl-D-glucosamine 1-phosphate + H2O => N-Acetyl-D-glucosamine + Phosphate in the periplasm. N-acetyl-D-glucosamine 1-phosphatase (periplasm) (EC 3.1.3.10), no gene assigned.
- H2O + UDPgalactose => Alpha-D-Galactose 1-phosphate + 2 H+ + UMP in the periplasm. UDPgalactose pyrophosphohydrolase (EC 3.6.1.45), encoded by ushA [b0480].
- Alpha-D-Galactose 1-phosphate + H2O => D-Galactose + Phosphate in the periplasm. D-galactose 1-phosphatase (EC 3.1.3.94), encoded by agp [b1002].
- H2O + UDPglucose => D-Glucose 1-phosphate + 2 H+ + UMP in the periplasm. UDPglucose pyrophosphohydrolase (EC 3.6.1.45, 3.6.1.8, 3.6.1.9), encoded by ushA [b0480].
- H2O + UDP-D-glucuronate => D-Glucuronate 1-phosphate + 2 H+ + UMP in the periplasm. UDP-D-glucuronate pyrophosphohydrolase (periplasm), encoded by ushA [b0480].
- D-Glucuronate 1-phosphate + H2O => D-Glucuronate + Phosphate in the periplasm. Glucuronate 1-phosphate phosphatase (periplasm), no gene assigned.
- H2O + Uridine => D-Ribose + Uracil in the cytosol. Uridine hydrolase (EC 3.2.2.3), encoded by rihB [b2162] or rihA [b0651] or rihC [b0030].
- D-Xylose <=> D-Xylulose in the cytosol. Xylose isomerase (EC 5.3.1.5), encoded by xylA [b3565].
- ATP + D-Xylulose => ADP + H+ + D-Xylulose 5-phosphate in the cytosol. Xylulokinase (EC 2.7.1.17), encoded by araB [b0063] or xylB [b3564].
- Gamma-glutamyl-gamma-butyraldehyde + H2O + NADP+ <=> Gamma-glutamyl-gamma aminobutyric acid + 2 H+ + NADPH in the cytosol. Gamma-glutamyl-gamma aminobutyric acid dehydrogenase (EC 1.2.1.-), encoded by puuC [b1300].
- Gamma-glutamyl-gamma aminobutyric acid + H2O => 4-Aminobutanoate + L-Glutamate in the cytosol. Gamma-glutamyl-gamma-aminobutyric acid hydrolase (EC 3.5.1.94), encoded by puuD [b1298].
- ATP + L-Glutamate + Putrescine => ADP + Gamma-glutamyl-putrescine + H+ + Phosphate in the cytosol. Gamma glutamyl putrescine synthase (EC 6.3.1.11), encoded by puuA [b1297].
- Gamma-glutamyl-putrescine + H2O + O2 => Gamma-glutamyl-gamma-butyraldehyde + Hydrogen peroxide + Ammonium in the cytosol. Gamma glutamyl putrescine oxidase, encoded by puuB [b1301].

Subsystem: Alternate Carbon Metabolism